AGORA2 Escherichia coli 0 1304: Pyrimidine catabolism
Organism: Escherichia coli 0 1304
16 reactions and 18 genes.

reaction | equation | compartment | EC | gene rule | PMID
ATP:2-deoxy-5-hydroxymethylcytidine-5-diphosphate phosphotransferase | 2-Deoxy-5-hydroxymethylcytidine-5-diphosphate + ATP <=> 2-Deoxy-5-hydroxymethylcytidine-5-triphosphate + ADP | cytosol | - | WP_000963837.1 | -
Cytosine Deaminase | cytosine + H2O + H+ => Ammonium + uracil | cytosol | 3.5.4.1 | BD88_RS23060 or WP_001301830.1 | -
Pyrimidine-Nucleoside Phosphorylase (Uracil) | phosphate + Uridine <=> alpha-D-Ribose 1-phosphate + uracil | cytosol | 2.4.2.2, 2.4.2.3 | BD88_RS02610 or WP_000045180.1 | -
dCTP aminohydrolase (dUMP-forming) | dCTP + 2 H2O => dUMP + Ammonium + Diphosphate | cytosol | - | BD88_RS11075 or WP_000553550.1 | -
5-Nucleotidase (dUMP) | dUMP + H2O => Deoxyuridine + phosphate | cytosol | 3.1.3.5, 3.1.3.89 | BD88_RS22340 or BD88_RS08325 | -
Dihydropyrimidinase (5, 6-Dihydrouracil) | 5,6-dihydrouracil + H2O => N-carbamoyl-beta-alaninate + H+ | cytosol | 3.5.2.2 | BD88_RS01000 | -
Dihydropyrimidinase (Dihydrothymine) | 5,6-dihydrothymine + H2O => 3-Ureidoisobutyrate + H+ | cytosol | 3.5.2.2 | BD88_RS01000 | -
DUTP Diphosphatase | dUTP + H2O => dUMP + H+ + Diphosphate | cytosol | 3.6.1.-, 3.6.1.23, 3.6.1.9 | (BD88_RS03830 or WP_000976070.1) or (WP_001281927.1 or WP_001301859.1 or BD88_RS06705) | -
5-Methylcytosine aminohydrolase | 5-Methylcytosine + H2O + H+ => Ammonium + Thymine | cytosol | 3.5.4.1 | BD88_RS23060 or WP_001301830.1 | -
Thymidine Phosphorylase | phosphate + Thymidine <=> 2-Deoxy-D-ribose 1-phosphate + Thymine | cytosol | 2.4.2.2, 2.4.2.4 | BD88_RS24965 or WP_000477811.1 | -
5-Nucleotidase (UMP) | H2O + UMP => phosphate + Uridine | cytosol | 3.1.3.5 | BD88_RS22340 | -
5-Nucleotidase (dCMP) | dCMP + H2O => Deoxycytidine + phosphate | cytosol | 3.1.3.5, 3.1.3.89 | BD88_RS22340 | -
Deoxycytidine Deaminase | Deoxycytidine + H2O + H+ => Deoxyuridine + Ammonium | cytosol | 3.5.4.5 | (WP_000553550.1 or BD88_RS11075) or BD88_RS22075 | -
5-Nucleotidase (CMP) | CMP + H2O => Cytidine + phosphate | cytosol | 3.1.3.5, 3.1.3.91 | BD88_RS22340 | -
Cytidine Deaminase | Cytidine + H2O + H+ => Ammonium + Uridine | cytosol | 3.5.4.5 | (WP_000553550.1 or BD88_RS11075) or BD88_RS22075 | -
5-Nucleotidase (dTMP) | dTMP + H2O => phosphate + Thymidine | cytosol | 3.1.3.35, 3.1.3.5, 3.1.3.89 | BD88_RS22340 | -